A KEGG organism pathway
Organism: Mycolicibacterium mucogenicum (Prokaryotes > Bacteria > Actinomycetota > Mycolicibacterium)
Genes are placed on KEGG's reference pathway by orthology. The organism may not use every step.
Only part of this genome's gene assignments is listed here. (part 1 of 2)

Reaction sequence 1:
Step 1: beta-D-Glucose 6-phosphate <=> D-Glucono-1,5-lactone 6-phosphate. beta-D-Glucose 6-phosphate + NADP+ <=> D-Glucono-1,5-lactone 6-phosphate + NADPH + H+ (R02736, EC 1.1.1.363, 1.1.1.49). Catalysed by glucose-6-phosphate 1-dehydrogenase: zwf (C1S78_012690), C1S78_013455. Alternatively: beta-D-Glucose 6-phosphate + NAD+ <=> D-Glucono-1,5-lactone 6-phosphate + NADH + H+ (R10907, EC 1.1.1.363). Catalysed by glucose-6-phosphate 1-dehydrogenase: zwf, C1S78_013455.
Step 2: D-Glucono-1,5-lactone 6-phosphate <=> 6-Phospho-D-gluconate. D-Glucono-1,5-lactone 6-phosphate + H2O <=> 6-Phospho-D-gluconate (R02035, EC 3.1.1.31). Catalysed by 6-phosphogluconolactonase: pgl (C1S78_013445).
Step 3: 6-Phospho-D-gluconate <=> D-Ribulose 5-phosphate. 6-Phospho-D-gluconate + NADP+ <=> D-Ribulose 5-phosphate + CO2 + NADPH + H+ (R01528, EC 1.1.1.44). Catalysed by 6-phosphogluconate dehydrogenase: gnd (C1S78_000015), gndA (C1S78_015610). Alternatively: 6-Phospho-D-gluconate + NAD+ <=> D-Ribulose 5-phosphate + CO2 + NADH + H+ (R10221, EC 1.1.1.343). Catalysed by 6-phosphogluconate dehydrogenase: gnd, gndA.
Step 4: D-Ribulose 5-phosphate <=> D-Xylulose 5-phosphate (R01529, EC 5.1.3.1). Catalysed by ribulose-phosphate 3-epimerase: rpe (C1S78_013285).
Step 5: From the product of step 3: D-Ribulose 5-phosphate <=> D-Ribose 5-phosphate. D-Ribose 5-phosphate <=> D-Ribulose 5-phosphate (R01056, EC 5.3.1.6). Catalysed by ribose 5-phosphate isomerase B: C1S78_007905.
Step 6: D-Ribose 5-phosphate + D-Xylulose 5-phosphate <=> Sedoheptulose 7-phosphate + D-Glyceraldehyde 3-phosphate. Sedoheptulose 7-phosphate + D-Glyceraldehyde 3-phosphate <=> D-Ribose 5-phosphate + D-Xylulose 5-phosphate (R01641, EC 2.2.1.1). Catalysed by transketolase: C1S78_002530, C1S78_002535, C1S78_013465, C1S78_015100.
Step 7: Sedoheptulose 7-phosphate + D-Glyceraldehyde 3-phosphate <=> D-Erythrose 4-phosphate + D-Fructose 6-phosphate (R08575, EC 2.2.1.2). Catalysed by transaldolase: tal (C1S78_013460).
Step 8: D-Erythrose 4-phosphate + D-Xylulose 5-phosphate <=> D-Fructose 6-phosphate + D-Glyceraldehyde 3-phosphate. D-Fructose 6-phosphate + D-Glyceraldehyde 3-phosphate <=> D-Erythrose 4-phosphate + D-Xylulose 5-phosphate (R01067, EC 2.2.1.1). Catalysed by transketolase: C1S78_002530, C1S78_002535, C1S78_013465, C1S78_015100.
Step 9: D-Fructose 6-phosphate <=> alpha-D-Glucose 6-phosphate. alpha-D-Glucose 6-phosphate <=> D-Fructose 6-phosphate (R13199, EC 5.3.1.9). Catalysed by glucose-6-phosphate isomerase: pgi (C1S78_004245).
Step 10: alpha-D-Glucose 6-phosphate <=> beta-D-Glucose 6-phosphate (R02739, EC 5.3.1.9). Catalysed by glucose-6-phosphate isomerase: pgi.

Reaction sequence 2:
Step 1: Nitrate <=> Nitrite. Nitrite + Acceptor + H2O <=> Nitrate + Reduced acceptor (R00798, EC 1.7.99.-). Catalysed by nitrate reductase / nitrite oxidoreductase, beta subunit: narH (C1S78_027990); nitrate reductase gamma subunit: narI (C1S78_027980). Alternatively: Nitrate + Hydroquinone <=> Nitrite + Quinone + H2O (R09497, EC 1.7.5.1). Catalysed by nitrate reductase / nitrite oxidoreductase, beta subunit: narH; nitrate reductase gamma subunit: narI.
Step 2: Nitrite <=> Ammonia. Ammonia + 3 NAD+ + 2 H2O <=> Nitrite + 3 NADH + 3 H+ (R00787, EC 1.7.1.15). Catalysed by nitrite reductase (NADH) large subunit: nirB (C1S78_001420); nitrite reductase (NADH) small subunit: nirD (C1S78_001425).

Reaction sequence 3 (genes listed for only part of it):
Step 1: Sulfate <=> Adenylyl sulfate. ATP + Sulfate <=> Diphosphate + Adenylyl sulfate (R00529, EC 2.7.7.4). Catalysed by bifunctional enzyme CysN/CysC: cysC (C1S78_001700), cysN (C1S78_006630); sulfate adenylyltransferase subunit 2: cysD (C1S78_001705), cysD (C1S78_006625).
Step 2: Adenylyl sulfate <=> 3'-Phosphoadenylyl sulfate. ATP + Adenylyl sulfate <=> ADP + 3'-Phosphoadenylyl sulfate (R00509, EC 2.7.1.25). Catalysed by bifunctional enzyme CysN/CysC: cysC, cysN.
Step 3: 3'-Phosphoadenylyl sulfate <=> Sulfite. Reaction R02021.
Step 4: Sulfite <=> Hydrogen sulfide. Reaction R00858 or R00859.

Reaction sequence 4:
Step 1: Acetyl-CoA <=> Acetyl phosphate. Acetyl-CoA + Orthophosphate <=> CoA + Acetyl phosphate (R00230, EC 2.3.1.8). Catalysed by phosphate acetyltransferase: pta (C1S78_024770).
Step 2: Acetyl phosphate <=> Acetate. ATP + Acetate <=> ADP + Acetyl phosphate (R00315, EC 2.7.2.1). Catalysed by acetate kinase: C1S78_024765.

Reaction sequence 5 (genes listed for only part of it):
Step 1: CO2 + D-Ribulose 1,5-bisphosphate <=> 3-Phospho-D-glycerate. Reaction R00024.
Step 2: 3-Phospho-D-glycerate <=> 3-Phospho-D-glyceroyl phosphate. ATP + 3-Phospho-D-glycerate <=> ADP + 3-Phospho-D-glyceroyl phosphate (R01512, EC 2.7.2.3). Catalysed by phosphoglycerate kinase: C1S78_013375.
Step 3: 3-Phospho-D-glyceroyl phosphate <=> D-Glyceraldehyde 3-phosphate. D-Glyceraldehyde 3-phosphate + Orthophosphate + NAD+ <=> 3-Phospho-D-glyceroyl phosphate + NADH + H+ (R01061, EC 1.2.1.12). Catalysed by glyceraldehyde 3-phosphate dehydrogenase (phosphorylating): C1S78_014060, gap (C1S78_019620).
Step 4: D-Glyceraldehyde 3-phosphate <=> Glycerone phosphate (R01015, EC 5.3.1.1). Catalysed by triosephosphate isomerase (TIM): C1S78_013380.
Step 5: D-Glyceraldehyde 3-phosphate + Glycerone phosphate <=> D-Fructose 1,6-bisphosphate. D-Fructose 1,6-bisphosphate <=> Glycerone phosphate + D-Glyceraldehyde 3-phosphate (R01068, EC 4.1.2.13). Catalysed by fructose-bisphosphate aldolase, class II: fbaA (C1S78_024960).
Step 6: D-Fructose 1,6-bisphosphate <=> D-Fructose 6-phosphate. D-Fructose 1,6-bisphosphate + H2O <=> D-Fructose 6-phosphate + Orthophosphate (R00762, EC 3.1.3.11). Catalysed by fructose-1,6-bisphosphatase II: glpX (C1S78_005330).
Step 7: D-Fructose 6-phosphate + D-Glyceraldehyde 3-phosphate <=> D-Erythrose 4-phosphate + D-Xylulose 5-phosphate. Reaction R01067 (C1S78_002530, C1S78_002535, C1S78_013465, C1S78_015100), as in step 8 of reaction sequence 1.
Step 8: D-Erythrose 4-phosphate + Glycerone phosphate <=> Sedoheptulose 1,7-bisphosphate. Sedoheptulose 1,7-bisphosphate <=> Glycerone phosphate + D-Erythrose 4-phosphate (R01829, EC 4.1.2.13). Catalysed by fructose-bisphosphate aldolase, class II: fbaA.
Step 9: From the product of step 7: D-Erythrose 4-phosphate + D-Fructose 6-phosphate <=> Sedoheptulose 7-phosphate + D-Glyceraldehyde 3-phosphate. Reaction R08575 (tal), as in step 7 of reaction sequence 1.
Step 10: From the product of step 8: Sedoheptulose 1,7-bisphosphate <=> Sedoheptulose 7-phosphate. Reaction R01845.
Step 11: Sedoheptulose 7-phosphate + D-Glyceraldehyde 3-phosphate <=> D-Ribose 5-phosphate + D-Xylulose 5-phosphate. Reaction R01641 (C1S78_002530, C1S78_002535, C1S78_013465, C1S78_015100), as in step 6 of reaction sequence 1.
Step 12: D-Ribose 5-phosphate <=> D-Ribulose 5-phosphate. Reaction R01056 (C1S78_007905), as in step 5 of reaction sequence 1.
Step 13: From the product of step 11: D-Xylulose 5-phosphate <=> D-Ribulose 5-phosphate. Reaction R01529 (rpe), as in step 4 of reaction sequence 1.
Step 14: D-Ribulose 5-phosphate <=> D-Ribulose 1,5-bisphosphate. Reaction R01523.

Reaction sequence 6 (genes listed for only part of it):
Step 1: Acetyl-CoA <=> Pyruvate. 2 Reduced ferredoxin + Acetyl-CoA + CO2 + 2 H+ <=> 2 Oxidized ferredoxin + Pyruvate + CoA (R01196, EC 1.2.7.11). Catalysed by 2-oxoglutarate/2-oxoacid ferredoxin oxidoreductase subunit alpha: C1S78_008040; 2-oxoglutarate/2-oxoacid ferredoxin oxidoreductase subunit beta: C1S78_008045.
Step 2: Pyruvate <=> Phosphoenolpyruvate. Reaction R00199 or R00206.
Step 3: Phosphoenolpyruvate <=> Oxaloacetate. Orthophosphate + Oxaloacetate <=> H2O + Phosphoenolpyruvate + CO2 (R00345, EC 4.1.1.31). Catalysed by phosphoenolpyruvate carboxylase: ppc (C1S78_013405).
  Alternative to steps 2-3: Pyruvate <=> Oxaloacetate. ATP + Pyruvate + HCO3- <=> ADP + Orthophosphate + Oxaloacetate (R00344, EC 6.4.1.1). Catalysed by pyruvate carboxylase: C1S78_010835, C1S78_025885.
Step 4: Oxaloacetate <=> (S)-Malate. Reaction R00342.
Step 5: (S)-Malate <=> Fumarate. Reaction R01082.
Step 6: Fumarate <=> Succinate. Quinone + Succinate <=> Hydroquinone + Fumarate (R02164, EC 1.3.5.1). Catalysed by succinate dehydrogenase flavoprotein subunit: C1S78_001395; succinate dehydrogenase iron-sulfur subunit: C1S78_021015; succinate dehydrogenase cytochrome b subunit: sdhC (C1S78_021000).
Step 7: Succinate <=> Succinyl-CoA. ATP + Succinate + CoA <=> ADP + Orthophosphate + Succinyl-CoA (R00405, EC 6.2.1.5). Catalysed by succinyl-CoA synthetase alpha subunit: sucD (C1S78_004280); succinyl-CoA synthetase beta subunit: sucC (C1S78_004275).
Step 8: Succinyl-CoA <=> 2-Oxoglutarate. 2 Reduced ferredoxin + Succinyl-CoA + CO2 + 2 H+ <=> 2 Oxidized ferredoxin + 2-Oxoglutarate + CoA (R01197, EC 1.2.7.11, 1.2.7.3). Catalysed by 2-oxoglutarate/2-oxoacid ferredoxin oxidoreductase subunit alpha: C1S78_008040; 2-oxoglutarate/2-oxoacid ferredoxin oxidoreductase subunit beta: C1S78_008045.
Step 9: 2-Oxoglutarate <=> Isocitrate. Reaction R00267.
Step 10: Isocitrate <=> cis-Aconitate. Isocitrate <=> cis-Aconitate + H2O (R01900, EC 4.2.1.3). Catalysed by aconitate hydratase: acnA (C1S78_013615).
Step 11: cis-Aconitate <=> Citrate. Citrate <=> cis-Aconitate + H2O (R01325, EC 4.2.1.3). Catalysed by aconitate hydratase: acnA.
Step 12: Citrate <=> (3S)-Citryl-CoA. Reaction R01322.
Step 13: (3S)-Citryl-CoA <=> Oxaloacetate + Acetyl-CoA. Reaction R00354.

Further reactions:
  Acetyl-CoA <=> Malonyl-CoA. ATP + Acetyl-CoA + HCO3- <=> ADP + Orthophosphate + Malonyl-CoA (R00742, EC 6.4.1.2). Catalysed by acetyl-CoA carboxylase biotin carboxyl carrier protein: C1S78_020200; acetyl-CoA/propionyl-CoA/long-chain acyl-CoA carboxylase, biotin carboxylase, biotin carboxyl carrier protein: C1S78_020710; acetyl-CoA/propionyl-CoA carboxylase carboxyl transferase subunit: C1S78_009085.
  3-Hydroxypropionyl-CoA <=> Propenoyl-CoA. 3-Hydroxypropionyl-CoA <=> Propenoyl-CoA + H2O (R03045, EC 4.2.1.17). Catalysed by enoyl-CoA hydratase: C1S78_005125, C1S78_007745, C1S78_013565, C1S78_017575; 3-hydroxyacyl-CoA dehydrogenase / enoyl-CoA hydratase / 3-hydroxybutyryl-CoA epimerase: C1S78_003365.
  Propanoyl-CoA <=> (S)-Methylmalonyl-CoA. ATP + Propanoyl-CoA + HCO3- <=> ADP + Orthophosphate + (S)-Methylmalonyl-CoA (R01859, EC 6.4.1.3). Catalysed by propionyl-CoA carboxylase alpha subunit: C1S78_004405; acetyl-CoA/propionyl-CoA/long-chain acyl-CoA carboxylase, biotin carboxylase, biotin carboxyl carrier protein: C1S78_020710; acetyl-CoA/propionyl-CoA carboxylase carboxyl transferase subunit: C1S78_009085.
  (S)-Methylmalonyl-CoA <=> (R)-Methylmalonyl-CoA. (R)-Methylmalonyl-CoA <=> (S)-Methylmalonyl-CoA (R02765, EC 5.1.99.1). Catalysed by methylmalonyl-CoA/ethylmalonyl-CoA epimerase: mce (C1S78_006920).
  (R)-Methylmalonyl-CoA <=> Succinyl-CoA (R00833, EC 5.4.99.2). Catalysed by methylmalonyl-CoA mutase: mutA (C1S78_013685), scpA (C1S78_013690); methylmalonyl-CoA mutase, N-terminal domain: C1S78_018695; methylmalonyl-CoA mutase, C-terminal domain: C1S78_018690.
  Crotonoyl-CoA <=> (S)-3-Hydroxybutanoyl-CoA. (S)-3-Hydroxybutanoyl-CoA <=> Crotonoyl-CoA + H2O (R03026, EC 4.2.1.17). Catalysed by enoyl-CoA hydratase: C1S78_005125, C1S78_007745, C1S78_013565, C1S78_017575; 3-hydroxyacyl-CoA dehydrogenase / enoyl-CoA hydratase / 3-hydroxybutyryl-CoA epimerase: C1S78_003365.
  (S)-3-Hydroxybutanoyl-CoA <=> Acetoacetyl-CoA. (S)-3-Hydroxybutanoyl-CoA + NAD+ <=> Acetoacetyl-CoA + NADH + H+ (R01975, EC 1.1.1.35). Catalysed by 3-hydroxyacyl-CoA dehydrogenase / enoyl-CoA hydratase / 3-hydroxybutyryl-CoA epimerase: C1S78_003365.
  Acetoacetyl-CoA <=> Acetyl-CoA. 2 Acetyl-CoA <=> CoA + Acetoacetyl-CoA (R00238, EC 2.3.1.16, 2.3.1.9). Catalysed by acetyl-CoA C-acetyltransferase: C1S78_001145, C1S78_003360, C1S78_003760, C1S78_004045, C1S78_004055, C1S78_004080, C1S78_004320, C1S78_005150, C1S78_006925, C1S78_015510, C1S78_018020, C1S78_019500, C1S78_025185, C1S78_025355, C1S78_025460; acetyl-CoA acyltransferase: C1S78_005065, C1S78_005575, C1S78_007390, C1S78_011715, C1S78_012955, C1S78_018745.
  4-Hydroxy-2-oxopentanoate <=> Pyruvate + Acetaldehyde. Acetaldehyde + Pyruvate <=> 4-Hydroxy-2-oxopentanoate (R00750, EC 4.1.3.39). Catalysed by 4-hydroxy 2-oxovalerate aldolase: dmpG (C1S78_007395), dmpG (C1S78_025280).
  Acetaldehyde <=> Acetyl-CoA. Acetaldehyde + CoA + NAD+ <=> Acetyl-CoA + NADH + H+ (R00228, EC 1.2.1.10). Catalysed by acetaldehyde dehydrogenase: C1S78_025285.
  (2S)-Ethylmalonyl-CoA <=> (2R)-Ethylmalonyl-CoA (R09979, EC 5.1.99.1). Catalysed by methylmalonyl-CoA/ethylmalonyl-CoA epimerase: mce.
  Oxaloacetate + Acetyl-CoA <=> Citrate. Citrate + CoA <=> Acetyl-CoA + H2O + Oxaloacetate (R00351, EC 2.3.3.1). Catalysed by citrate synthase: C1S78_003565, C1S78_003585, C1S78_025880.
  2-Oxoglutarate <=> L-Glutamate. L-Glutamate + NADP+ + H2O <=> 2-Oxoglutarate + Ammonia + NADPH + H+ (R00248, EC 1.4.1.13, 1.4.1.4). Catalysed by glutamate dehydrogenase (NADP+): gdhA (C1S78_004645); glutamate synthase (NADPH) large chain: C1S78_020780, gltB (C1S78_028360); glutamate synthase (NADPH) small chain: C1S78_028355.
  5-Aminopentanoate <=> 5-Oxopentanoate. 5-Aminopentanoate + 2-Oxoglutarate <=> 5-Oxopentanoate + L-Glutamate (R02274, EC 2.6.1.48). Catalysed by 4-aminobutyrate aminotransferase / (S)-3-amino-2-methylpropionate transaminase / 5-aminovalerate transaminase: gabT (C1S78_010340).
  5-Oxopentanoate <=> Glutarate. 5-Oxopentanoate + NAD+ + H2O <=> Glutarate + NADH + H+ (R02401, EC 1.2.1.20). Catalysed by succinate-semialdehyde dehydrogenase / glutarate-semialdehyde dehydrogenase: C1S78_004250, C1S78_010335, C1S78_016040, C1S78_021375.
  Glutaryl-CoA <=> Crotonoyl-CoA. Glutaryl-CoA + Electron-transferring flavoprotein <=> Crotonoyl-CoA + Reduced electron-transferring flavoprotein + CO2 (R02488, EC 1.3.8.6). Catalysed by glutaryl-CoA dehydrogenase: C1S78_005195.
  L-2-Aminoadipate 6-semialdehyde <=> L-2-Aminoadipate (R13037). Catalysed by L-aminoadipate-semialdehyde dehydrogenase: C1S78_020765.
  Glycine <=> L-Serine. 5,10-Methylenetetrahydrofolate + Glycine + H2O <=> Tetrahydrofolate + L-Serine (R00945, EC 2.1.2.1). Catalysed by glycine hydroxymethyltransferase: C1S78_005290, C1S78_014115, C1S78_022375.
  D-Glycerate <=> 2-Phospho-D-glycerate. D-Glycerate + ATP <=> 2-Phospho-D-glycerate + ADP (R08572, EC 2.7.1.165). Catalysed by glycerate 2-kinase: C1S78_009550.
  2-Phospho-D-glycerate <=> Phosphoenolpyruvate. 2-Phospho-D-glycerate <=> Phosphoenolpyruvate + H2O (R00658, EC 4.2.1.11). Catalysed by enolase 1/2/3: eno (C1S78_004785).
  trans-Cinnamate <=> cis-3-(3-Carboxyethenyl)-3,5-cyclohexadiene-1,2-diol. trans-Cinnamate + Oxygen + NADH + H+ <=> cis-3-(3-Carboxyethenyl)-3,5-cyclohexadiene-1,2-diol + NAD+ (R06783, EC 1.14.12.19). Catalysed by 3-phenylpropionate/trans-cinnamate dioxygenase ferredoxin reductase component: C1S78_015480.
  2-Hydroxy-6-ketononatrienedioate <=> 2-Hydroxy-2,4-pentadienoate. 2-Hydroxy-6-ketononatrienedioate + H2O <=> 2-Hydroxy-2,4-pentadienoate + Fumarate (R06789, EC 3.7.1.14). Catalysed by 2-hydroxy-6-oxonona-2,4-dienedioate hydrolase: C1S78_018355.
  5-Carboxy-2-pentenoyl-CoA <=> (3S)-3-Hydroxyadipyl-CoA. 5-Carboxy-2-pentenoyl-CoA + H2O <=> (3S)-3-Hydroxyadipyl-CoA (R06942, EC 4.2.1.17). Catalysed by enoyl-CoA hydratase: C1S78_005125, C1S78_007745, C1S78_013565, C1S78_017575; 3-hydroxyacyl-CoA dehydrogenase / enoyl-CoA hydratase / 3-hydroxybutyryl-CoA epimerase: C1S78_003365.
  (3S)-3-Hydroxyadipyl-CoA <=> 3-Oxoadipyl-CoA. (3S)-3-Hydroxyadipyl-CoA + NAD+ <=> 3-Oxoadipyl-CoA + NADH + H+ (R06941, EC 1.1.1.35). Catalysed by 3-hydroxyacyl-CoA dehydrogenase / enoyl-CoA hydratase / 3-hydroxybutyryl-CoA epimerase: C1S78_003365.
  3-Oxoadipyl-CoA <=> Succinyl-CoA. Succinyl-CoA + Acetyl-CoA <=> CoA + 3-Oxoadipyl-CoA (R00829, EC 2.3.1.16). Catalysed by acetyl-CoA acyltransferase: C1S78_005065, C1S78_005575, C1S78_007390, C1S78_011715, C1S78_012955, C1S78_018745.
  5,10-Methylenetetrahydromethanopterin <=> 5-Methyl-5,6,7,8-tetrahydromethanopterin. 5,10-Methylenetetrahydromethanopterin + Reduced coenzyme F420 <=> 5-Methyl-5,6,7,8-tetrahydromethanopterin + Coenzyme F420 (R04464, EC 1.5.98.2). Catalysed by 5,10-methylenetetrahydromethanopterin reductase: C1S78_018685.
  Acetate <=> Acetyl-CoA. ATP + Acetate + CoA <=> AMP + Diphosphate + Acetyl-CoA (R00235, EC 6.2.1.1). Catalysed by acetyl-CoA synthetase: C1S78_003650, acs (C1S78_026615).
  (2S)-2-Phospholactate <=> (2S)-Lactyl-2-diphospho-5'-guanosine. (2S)-2-Phospholactate + GTP <=> (2S)-Lactyl-2-diphospho-5'-guanosine + Diphosphate (R09397, EC 2.7.7.68). Catalysed by 2-phospho-L-lactate/phosphoenolpyruvate guanylyltransferase: cofC (C1S78_010750).
  (2S)-Lactyl-2-diphospho-5'-guanosine + 7,8-Didemethyl-8-hydroxy-5-deazariboflavin <=> Coenzyme F420-0. 7,8-Didemethyl-8-hydroxy-5-deazariboflavin + (2S)-Lactyl-2-diphospho-5'-guanosine <=> Coenzyme F420-0 + GMP (R09398, EC 2.7.8.28). Catalysed by LPPG:FO 2-phospho-L-lactate transferase: C1S78_020460.
  4-Phospho-L-aspartate <=> L-Aspartate 4-semialdehyde. L-Aspartate 4-semialdehyde + Orthophosphate + NADP+ <=> 4-Phospho-L-aspartate + NADPH + H+ (R02291, EC 1.2.1.11). Catalysed by aspartate-semialdehyde dehydrogenase: C1S78_026830.
  3-Oxopropanoate <=> Acetyl-CoA. 3-Oxopropanoate + CoA + NAD+ <=> Acetyl-CoA + CO2 + NADH + H+ (R00705, EC 1.2.1.18, 1.2.1.27). Catalysed by malonate-semialdehyde dehydrogenase (acetylating) / methylmalonate-semialdehyde dehydrogenase: C1S78_022665.
  3-Oxopropanoate <=> Acetyl-CoA. 3-Oxopropanoate + CoA + NADP+ <=> Acetyl-CoA + CO2 + NADPH + H+ (R00706, EC 1.2.1.18). Catalysed by malonate-semialdehyde dehydrogenase (acetylating) / methylmalonate-semialdehyde dehydrogenase: C1S78_022665.
  D-Fructose 6-phosphate <=> D-Fructose 1,6-bisphosphate. ATP + D-Fructose 6-phosphate <=> ADP + D-Fructose 1,6-bisphosphate (R00756, EC 2.7.1.11). Catalysed by ATP-dependent phosphofructokinase / diphosphate-dependent phosphofructokinase: C1S78_010545.
  (Z)-But-2-ene-1,2,3-tricarboxylate <=> (2S,3R)-3-Hydroxybutane-1,2,3-tricarboxylate. (2S,3R)-3-Hydroxybutane-1,2,3-tricarboxylate <=> (Z)-But-2-ene-1,2,3-tricarboxylate + H2O (R04425, EC 4.2.1.99). Catalysed by aconitate hydratase A / 2-methylisocitrate dehydratase: acnA.
  Acetaldehyde <=> Acetate. Acetaldehyde + NAD+ + H2O <=> Acetate + NADH + H+ (R00710, EC 1.2.1.3). Catalysed by aldehyde dehydrogenase (NAD+): C1S78_000455, C1S78_001055, C1S78_002325, C1S78_003930, C1S78_007480, C1S78_009205, C1S78_017455, C1S78_018280, C1S78_019300, C1S78_024035.
  Acetaldehyde <=> Acetate. Acetaldehyde + NADP+ + H2O <=> Acetate + NADPH + H+ (R00711, EC 1.2.1.-). Catalysed by aldehyde dehydrogenase: C1S78_022460.
  Glycolate <=> Glyoxylate. Glycolate + Oxygen <=> Glyoxylate + Hydrogen peroxide (R00475, EC 1.1.3.15). Catalysed by glycolate dehydrogenase FAD-linked subunit: C1S78_006400, C1S78_016000.
  Glycolate <=> Glyoxylate. Glycolate + Acceptor <=> Glyoxylate + Reduced acceptor (R00476, EC 1.1.99.14). Catalysed by glycolate dehydrogenase FAD-linked subunit: C1S78_006400, C1S78_016000.
  Succinate + 2-Hydroxy-2,4-pentadienoate <=> 2-Hydroxy-6-oxonona-2,4-diene-1,9-dioate. 2-Hydroxy-2,4-pentadienoate + Succinate <=> 2-Hydroxy-6-oxonona-2,4-diene-1,9-dioate + H2O (R02603, EC 3.7.1.14). Catalysed by 2-hydroxy-6-oxonona-2,4-dienedioate hydrolase: C1S78_018355.
  Fumarate + Acetoacetate <=> 4-Fumarylacetoacetate. Acetoacetate + Fumarate <=> 4-Fumarylacetoacetate + H2O (R01364, EC 3.7.1.2). Catalysed by fumarylacetoacetase: fahA (C1S78_014860).
  (S)-Malate <=> Glyoxylate. (S)-Malate + CoA <=> Acetyl-CoA + H2O + Glyoxylate (R00472, EC 2.3.3.9). Catalysed by malate synthase: C1S78_015645.
  Pyruvate <=> Phosphoenolpyruvate. ATP + Pyruvate <=> ADP + Phosphoenolpyruvate (R00200, EC 2.7.1.40). Catalysed by pyruvate kinase: pyk (C1S78_016975).
  Phosphoenolpyruvate <=> Enolpyruvoyl-2-diphospho-5'-guanosine. Phosphoenolpyruvate + GTP <=> Enolpyruvoyl-2-diphospho-5'-guanosine + Diphosphate (R12646, EC 2.7.7.105). Catalysed by 2-phospho-L-lactate/phosphoenolpyruvate guanylyltransferase: cofC.
  Enolpyruvoyl-2-diphospho-5'-guanosine + 7,8-Didemethyl-8-hydroxy-5-deazariboflavin <=> Dehydro coenzyme F420-0. Enolpyruvoyl-2-diphospho-5'-guanosine + 7,8-Didemethyl-8-hydroxy-5-deazariboflavin <=> GMP + Dehydro coenzyme F420-0 (R12648, EC 2.7.8.28). Catalysed by LPPG:FO 2-phospho-L-lactate transferase: C1S78_020460.
  Pyruvate <=> Acetyl-CoA. Pyruvate + CoA + NAD+ <=> Acetyl-CoA + CO2 + NADH + H+ (R00209, EC 1.2.1.104). Catalysed by pyruvate dehydrogenase E1 component: C1S78_006360; dihydrolipoyl dehydrogenase: lpdA (C1S78_014130), lpdA (C1S78_024170); pyruvate dehydrogenase E2 component (dihydrolipoyllysine-residue acetyltransferase): sucB (C1S78_009495).
  Pyruvate + Succinate semialdehyde <=> 2,4-Dihydroxyhept-2-enedioate. Succinate semialdehyde + Pyruvate <=> 2,4-Dihydroxyhept-2-enedioate (R01647, EC 4.1.2.52). Catalysed by 4-hydroxy-2-oxoheptanedioate aldolase: C1S78_011415.
  Succinate semialdehyde <=> Succinate. Succinate semialdehyde + NAD+ + H2O <=> Succinate + NADH + H+ (R00713, EC 1.2.1.16). Catalysed by succinate-semialdehyde dehydrogenase / glutarate-semialdehyde dehydrogenase: C1S78_004250, C1S78_010335, C1S78_016040, C1S78_021375.
  Succinate semialdehyde <=> Succinate. Succinate semialdehyde + NADP+ + H2O <=> Succinate + NADPH + H+ (R00714, EC 1.2.1.16, 1.2.1.79). Catalysed by succinate-semialdehyde dehydrogenase / glutarate-semialdehyde dehydrogenase: C1S78_004250, C1S78_010335, C1S78_016040, C1S78_021375.
  L-Glutamate <=> L-Glutamine. 2 L-Glutamate + NADP+ <=> L-Glutamine + 2-Oxoglutarate + NADPH + H+ (R00114, EC 1.4.1.13). Catalysed by glutamate synthase (NADPH) large chain: C1S78_020780, gltB; glutamate synthase (NADPH) small chain: C1S78_028355.
  L-Glutamate <=> 2-Oxoglutarate. L-Glutamate + NAD+ + H2O <=> 2-Oxoglutarate + Ammonia + NADH + H+ (R00243, EC 1.4.1.2). Catalysed by glutamate dehydrogenase: C1S78_007790, C1S78_010330.
  2-Oxoglutarate <=> Succinyl-CoA. 2-Oxoglutarate + CoA + NAD+ <=> Succinyl-CoA + CO2 + NADH + H+ (R08549, EC 1.2.1.105). Catalysed by dihydrolipoyl dehydrogenase: lpdA; multifunctional 2-oxoglutarate metabolism enzyme: C1S78_006280.
  L-Glutamate <=> 4-Aminobutanoate. L-Glutamate <=> 4-Aminobutanoate + CO2 (R00261, EC 4.1.1.15). Catalysed by glutamate decarboxylase: C1S78_022245.
  4-Aminobutanoate <=> Succinate semialdehyde. 4-Aminobutanoate + 2-Oxoglutarate <=> Succinate semialdehyde + L-Glutamate (R01648, EC 2.6.1.19). Catalysed by 4-aminobutyrate aminotransferase / (S)-3-amino-2-methylpropionate transaminase / 5-aminovalerate transaminase: gabT.
  L-Glutamate <=> L-Glutamyl-tRNA(Glu). tRNA(Glu) + L-Glutamate + ATP <=> L-Glutamyl-tRNA(Glu) + Diphosphate + AMP (R05578, EC 6.1.1.17). Catalysed by glutamyl-tRNA synthetase: C1S78_010695, gluQRS (C1S78_027110).
  L-Glutamyl-tRNA(Glu) <=> (S)-4-Amino-5-oxopentanoate. L-Glutamyl-tRNA(Glu) + NADPH + H+ <=> (S)-4-Amino-5-oxopentanoate + tRNA(Glu) + NADP+ (R04109, EC 1.2.1.70). Catalysed by glutamyl-tRNA reductase: C1S78_023940.
  (S)-4-Amino-5-oxopentanoate <=> 5-Aminolevulinate. 5-Aminolevulinate <=> (S)-4-Amino-5-oxopentanoate (R02272, EC 5.4.3.8). Catalysed by glutamate-1-semialdehyde 2,1-aminomutase: C1S78_002525, hemL (C1S78_023840).
  5-Aminolevulinate <=> Porphobilinogen. 2 5-Aminolevulinate <=> Porphobilinogen + 2 H2O (R00036, EC 4.2.1.24). Catalysed by porphobilinogen synthase: hemB (C1S78_023925).
  Porphobilinogen <=> Hydroxymethylbilane. 4 Porphobilinogen + H2O <=> Hydroxymethylbilane + 4 Ammonia (R00084, EC 2.5.1.61). Catalysed by hydroxymethylbilane synthase: hemC (C1S78_023935).
  Hydroxymethylbilane <=> Uroporphyrinogen III. Hydroxymethylbilane <=> Uroporphyrinogen III + H2O (R03165, EC 4.2.1.75). Catalysed by uroporphyrinogen-III synthase: C1S78_001440; uroporphyrinogen III methyltransferase / synthase: C1S78_023930.
  Uroporphyrinogen III <=> Precorrin 2. 2 S-Adenosyl-L-methionine + Uroporphyrinogen III <=> 2 S-Adenosyl-L-homocysteine + Precorrin 2 (R03194, EC 2.1.1.107). Catalysed by uroporphyrin-III C-methyltransferase / precorrin-2 dehydrogenase / sirohydrochlorin ferrochelatase: cobA (C1S78_011580); uroporphyrinogen III methyltransferase / synthase: C1S78_023930.
  Precorrin 2 <=> Sirohydrochlorin. Precorrin 2 + NAD+ <=> Sirohydrochlorin + NADH + H+ (R03947, EC 1.3.1.76). Catalysed by uroporphyrin-III C-methyltransferase / precorrin-2 dehydrogenase / sirohydrochlorin ferrochelatase: cobA.

The pathway described above: Microbial metabolism in diverse environments - Mycolicibacterium mucogenicum
KEGG pathway mmuc01120
Class: Pathway map
